Lactobacillus taiwanensis strain 601a (Tjmoutinho/Lactobacillus): Tryptophan metabolism
Organism: Lactobacillus taiwanensis
5 reactions and 2 genes.
The model file names no subsystems; reactions are grouped by the subsystem or pathway that their identifiers have in BiGG, VMH, KEGG or MetaCyc, so a group may be only a fragment of its pathway.

1. 5-Hydroxykynurenamine decarboxy-lyase (rxn03360_c), EC 4.1.1.28
   CO2 + 5-Hydroxykynurenamine <-> H+ + 5-Hydroxykynurenine  (cytosol)
   Genes: 508451_._10_._peg_._478

2. L-Tryptophan decarboxy-lyase (rxn00484_c), EC 4.1.1.105, 4.1.1.28
   L-Tryptophan + H+ -> CO2 + Tryptamine  (cytosol)
   Genes: 508451_._10_._peg_._478

3. rxn03366 (rxn03366_c), EC 1.2.1.-
   H2O + NADP + 5-(2'-Formylethyl)-4,6-dihydroxypicolinate <-> NADPH + 2 H+ + 5-(2'-Carboxyethyl)-4,6-dihydroxypicolinate  (cytosol)
   Genes: 508451_._10_._peg_._879

4. rxn03365 (rxn03365_c), EC 1.2.1.-
   H2O + NAD + 5-(2'-Formylethyl)-4,6-dihydroxypicolinate <-> NADH + 2 H+ + 5-(2'-Carboxyethyl)-4,6-dihydroxypicolinate  (cytosol)
   Genes: 508451_._10_._peg_._879

5. 5-Hydroxy-L-tryptophan decarboxy-lyase (rxn01948_c), EC 4.1.1.28
   H+ + 5-Hydroxy-L-tryptophan <-> CO2 + Serotonin  (cytosol)
   Genes: 508451_._10_._peg_._478

Genes: 508451_._10_._peg_._478, 508451_._10_._peg_._879